Bacillus_SEED_model (Waschina/gapseqEval): Carbon fixation in photosynthetic organisms
Organism: an organism or community that the file does not name
3 reactions and 3 genes.
The model file names no subsystems; reactions are grouped by the subsystem or pathway that their identifiers have in BiGG, VMH, KEGG or MetaCyc, so a group may be only a fragment of its pathway.

1. Sedoheptulose 1,7-bisphosphate D-glyceraldehyde-3-phosphate-lyase (rxn01334_c0), EC 4.1.2.-, 4.1.2.13
   Sedoheptulose 1,7-bisphosphate ⇌ Glycerone-phosphate + D-Erythrose4-phosphate  (cytosol_0)
   Genes: 6666666.524380.peg.3981

2. D Fructose 6 phosphate D glyceraldehyde 3 phosphate glycolaldehyde transferase (rxn00785_c0), EC 2.2.1.1
   D-fructose-6-phosphate + Glyceraldehyde3-phosphate ⇌ D-Xylulose5-phosphate + D-Erythrose4-phosphate  (cytosol_0)
   Genes: 6666666.524380.peg.1928

3. Sedoheptulose 1,7-bisphosphate 1-phosphohydrolase (rxn01345_c0), EC 3.1.3.11, 3.1.3.37
   H2O + Sedoheptulose 1,7-bisphosphate → Phosphate + Sedoheptulose7-phosphate  (cytosol_0)
   Genes: 6666666.524380.peg.3184